One subsystem of 1440772.3 (emmamglass/PATHGENN), a genome-scale metabolic model of Streptococcus pyogenes STAB901: 6 reactions and 9 genes.
The model file names no subsystems; reactions are grouped by the subsystem or pathway that their identifiers have in BiGG, VMH, KEGG or MetaCyc, so a group may be only a fragment of its pathway.
Identifiers like spg:SpyM3_0664 are KEGG genes, often of other species, which seem to stand in for this genome's matching genes.

reaction | equation | compartment | EC | gene rule | PMID
dihydrolipoylprotein:NAD+ oxidoreductase | Dihydrolipolprotein + NAD <-> Lipoylprotein + NADH + H+ | cytosol | 1.8.1.4 | spg:SpyM3_0664 | -
R09800 | Ectoine + H2O <-> (2S)-2-acetamido-4-aminobutanoate | cytosol | 3.5.4.44 | cace:CACET_c38080 or bcl:ABC0020 | -
L-O-Phosphoserine phosphohydrolase | phosphoserine + H2O -> L-Serine + Phosphate | cytosol | 3.1.3.3 | pmg:P9301_05411 or obj:EIO64_02585 | -
L-Serine Ammonia-Lyase | L-Serine -> NH3 + Pyruvate | cytosol | 4.2.1.13, 4.3.1.17, 4.3.1.19 | spm:spyM18_2224 or spy:SPy_2190 | -
5,10-Methylenetetrahydrofolate:glycine hydroxymethyltransferase | L-Serine + Tetrahydrofolate <-> H2O + Glycine + 5-10-Methylenetetrahydrofolate | cytosol | 2.1.2.1 | spyo:STAB901_04965 | -
Aspartate-Semialdehyde Dehydrogenase | 4-Phospho-L-aspartate + NADPH + H+ <-> L-Aspartate4-semialdehyde + NADP + Phosphate | cytosol | 1.2.1.11 | kci:CKCE_0405 | -

Genes: spg:SpyM3_0664, cace:CACET_c38080, bcl:ABC0020, pmg:P9301_05411, obj:EIO64_02585, spm:spyM18_2224, spy:SPy_2190, kci:CKCE_0405, spyo:STAB901_04965

Subsystem: Glycine, serine and threonine metabolism